1776383.0 (lanl/friendlyNets): Inositol phosphate metabolism
Organism: Clostridium sp. SN20
4 reactions and 5 genes.
The model file names no subsystems; reactions are grouped by the subsystem or pathway that their identifiers have in BiGG, VMH, KEGG or MetaCyc, so a group may be only a fragment of its pathway.

reaction | equation | compartment | EC | gene rule | PMID
ATP:5-dehydro-2-deoxy-D-gluconate 6-phosphotransferase | 5-Dehydro-2-deoxy-D-gluconate + ATP → DKHP + ADP + H+ | cytosol | 2.7.1.92 | WP_268059495.1 | -
2-Deoxy-5-keto-D-gluconic acid 6-phosphate Dihydroxyacetone phosphate-lyase | DKHP ⇌ 3-Oxopropanoate + Glycerone-phosphate | cytosol | 4.1.2.29 | WP_268059494.1 | -
5-Deoxy-glucuranate isomerase | 5-Deoxy glucuronic acid ⇌ DKH | cytosol | 5.3.1.- | WP_268059496.1 | -
2,4,6/3,5-Pentahydroxycyclohexanone hydro-lyase | 2-Inosose → DKDI + H2O | cytosol | 4.2.1.44 | WP_268059499.1 or WP_268061029.1 | -